MetaCyc:dTDP-beta-L-rhamnose biosynthesis in an organism or community that the file does not name
Subsystem of Model Exported from COBRA Toolbox (emilpaulitz/PCM), a genome-scale metabolic model of an organism or community that the file does not name. It holds 4 reactions and 6 genes.

1. Phosphoglucomutase (PGM_h), EC 5.4.2.2
   beta-D-glucose 6-phosphate <=> Glucose 1-phosphate  (chloroplast)
   Genes: IHE45_16G046000 or lcl_JAFBII010000005.1_prot_KAH7683467.1_2930 or lcl_JAFBII010000016.1_prot_KAH7659676.1_745

2. alpha-D-glucose 1,6-phosphomutase (R08639), EC 5.4.2.2
   2 H+, proton + Glucose 1-phosphate <=> D-Glucose 6-phosphate  (chloroplast)
   Genes: IHE45_16G046000 or lcl_JAFBII010000016.1_prot_KAH7659676.1_745

3. dTDP-4-dehydro-6-deoxy-alpha-D-glucose 3,5-epimerase; (R06514), EC 5.1.3.13
   dTDP-4-oxo-6-deoxy-D-glucose => dTDP-4-dehydro-beta-L-rhamnose  (chloroplast)
   Genes: Potri.001G112000 or Potri.003G120000 or Potri.018G008800
   Note: Evidence and GPR from Uniprot or BRENDA

4. dTDP-beta-L-rhamnose:NADP+ 4-oxidoreductase; (R02777), EC 1.1.1.133
   NADPH + H+, proton + dTDP-4-dehydro-beta-L-rhamnose => NADP+ + dTDP-L-rhamnose  (chloroplast)
   Genes: Potri.001G112000 or Potri.003G120000 or Potri.018G008800
   Note: Evidence and GPR from Uniprot or BRENDA

Genes: IHE45_16G046000, lcl_JAFBII010000016.1_prot_KAH7659676.1_745, lcl_JAFBII010000005.1_prot_KAH7683467.1_2930, Potri.001G112000, Potri.003G120000, Potri.018G008800